# Metabolic pathways - Chlamydia psittaci NJ1 (part 3 of 3)
KEGG pathway cpsn01100
Organism: Chlamydia psittaci NJ1 (Prokaryotes > Bacteria > Chlamydiota > Chlamydia)
The steps and any description are KEGG's general ones. This genome's genes are matched to them by orthology.

Further reactions:
- Dehypoxanthine futalosine <=> Cyclic dehypoxanthine futalosine. Dehypoxanthine futalosine + S-Adenosyl-L-methionine <=> Cyclic dehypoxanthine futalosine + 5'-Deoxyadenosine + L-Methionine (R08588, EC 1.21.98.1). Catalysed by cyclic dehypoxanthinyl futalosine synthase: B712_0913.
- (2R)-3-Sulfolactate <=> 3-Sulfopyruvate. (2R)-3-Sulfolactate + NAD+ <=> 3-Sulfopyruvate + NADH + H+ (R07136, EC 1.1.1.37). Catalysed by malate dehydrogenase: mdh.
- L-Tyrosine <=> 3-(4-Hydroxyphenyl)pyruvate. L-Tyrosine + 2-Oxoglutarate <=> 3-(4-Hydroxyphenyl)pyruvate + L-Glutamate (R00734, EC 2.6.1.1). Catalysed by aspartate aminotransferase: B712_0006.
- Dephospho-CoA <=> CoA. ATP + Dephospho-CoA <=> ADP + CoA (R00130, EC 2.7.1.24). Catalysed by dephospho-CoA kinase: coaE (B712_0145).
- 8-Amino-7-(carboxyamino)nonanoate <=> Dethiobiotin. 8-Amino-7-(carboxyamino)nonanoate + ATP <=> Dethiobiotin + ADP + Orthophosphate (R12934, EC 6.3.3.3). Catalysed by dethiobiotin synthetase: bioD.
- N-Acetyl-alpha-D-galactosamine 1-phosphate <=> UDP-N-acetyl-D-galactosamine. UTP + N-Acetyl-alpha-D-galactosamine 1-phosphate <=> Diphosphate + UDP-N-acetyl-D-galactosamine (R10183, EC 2.7.7.83). Catalysed by UDP-N-acetylglucosamine/UDP-N-acetylgalactosamine diphosphorylase: B712_0978.
- L-Arginine <=> Agmatine. L-Arginine <=> Agmatine + CO2 (R00566, EC 4.1.1.19). Catalysed by arginine decarboxylase: aaxB (B712_0781).
- Sulfite <=> Hydrogen sulfide. Hydrogen sulfide + 3 NADP+ + 3 H2O <=> Sulfite + 3 NADPH + 3 H+ (R00858, EC 1.8.1.2). Catalysed by sulfite reductase (NADPH) flavoprotein alpha-component: B712_0222.
- Dihydrolipoylprotein <=> Lipoylprotein. Dihydrolipoylprotein + NAD+ <=> Lipoylprotein + NADH + H+ (R03815, EC 1.8.1.4). Catalysed by dihydrolipoyl dehydrogenase: lpdA.
- Phenylpyruvate <=> L-Phenylalanine. L-Phenylalanine + 2-Oxoglutarate <=> Phenylpyruvate + L-Glutamate (R00694, EC 2.6.1.1). Catalysed by aspartate aminotransferase: B712_0006.
- Starch <=> D-Glucose 1-phosphate. Starch + Orthophosphate <=> Amylose + D-Glucose 1-phosphate (R02111, EC 2.4.1.1). Catalysed by glycogen phosphorylase: B712_0520; 4-alpha-glucanotransferase: malQ (B712_0500).
- 2-Oxoadipate <=> Glutaryl-CoA. 2-Oxoadipate + CoA + NAD+ <=> Glutaryl-CoA + CO2 + NADH + H+ (R01933, EC 1.2.1.-). Catalysed by dihydrolipoyl dehydrogenase: lpdA; 2-oxoglutarate dehydrogenase E2 component (dihydrolipoamide succinyltransferase): B712_0247, sucB.
- Malonyl-[acyl-carrier protein] + Hexadecanoyl-[acp] <=> 3-Oxostearoyl-[acp]. Hexadecanoyl-[acp] + Malonyl-[acyl-carrier protein] <=> 3-Oxostearoyl-[acp] + Acyl-carrier protein + CO2 (R07762, EC 2.3.1.179). Catalysed by 3-oxoacyl-[acyl-carrier-protein] synthase II: fabF.
- 3-Oxostearoyl-[acp] <=> (3R)-3-Hydroxyoctadecanoyl-[acyl-carrier protein]. 3-Oxostearoyl-[acp] + NADPH + H+ <=> (3R)-3-Hydroxyoctadecanoyl-[acyl-carrier protein] + NADP+ (R07763, EC 1.1.1.100). Catalysed by 3-oxoacyl-[acyl-carrier protein] reductase: fabG, B712_0768.
- (3R)-3-Hydroxyoctadecanoyl-[acyl-carrier protein] <=> (2E)-Octadecenoyl-[acp]. (3R)-3-Hydroxyoctadecanoyl-[acyl-carrier protein] <=> (2E)-Octadecenoyl-[acp] + H2O (R07764, EC 2.3.1.-, 4.2.1.-). Catalysed by 3-hydroxyacyl-[acyl-carrier-protein] dehydratase: fabZ.
- (2E)-Octadecenoyl-[acp] <=> Octadecanoyl-[acyl-carrier protein]. (2E)-Octadecenoyl-[acp] + NADH + H+ <=> Octadecanoyl-[acyl-carrier protein] + NAD+ (R07765, EC 1.3.1.9). Catalysed by enoyl-[acyl-carrier protein] reductase I: B712_0420.
- Octanoic acid <=> [Lipoyl-carrier protein E2]-N6-octanoyl-L-lysine. ATP + Octanoic acid + Lipoyl-carrier protein E2 <=> [Lipoyl-carrier protein E2]-N6-octanoyl-L-lysine + AMP + Diphosphate (R12429, EC 6.3.1.20). Catalysed by lipoate---protein ligase: B712_0137, B712_0387.
- CoA <=> Acyl-carrier protein. CoA + Apo-[acyl-carrier protein] <=> Adenosine 3',5'-bisphosphate + Acyl-carrier protein (R01625, EC 2.7.8.7). Catalysed by holo-[acyl-carrier protein] synthase: acpS (B712_0513).
- (4R)-4-Hydroxy-2-oxoglutarate <=> L-erythro-4-Hydroxyglutamate. L-erythro-4-Hydroxyglutamate + 2-Oxoglutarate <=> (4R)-4-Hydroxy-2-oxoglutarate + L-Glutamate (R05052, EC 2.6.1.1). Catalysed by aspartate aminotransferase: B712_0006.
- alpha-D-Ribose 1,2-cyclic phosphate 5-phosphate <=> D-Ribose 1,5-bisphosphate. alpha-D-Ribose 1,2-cyclic phosphate 5-phosphate + H2O <=> D-Ribose 1,5-bisphosphate (R10205, EC 3.1.4.55). Catalysed by phosphoribosyl 1,2-cyclic phosphate phosphodiesterase: B712_0293.
- Pyruvate <=> Acetyl-CoA. Pyruvate + CoA + NAD+ <=> Acetyl-CoA + CO2 + NADH + H+ (R00209, EC 1.2.1.104). Catalysed by pyruvate dehydrogenase E1 component subunit alpha: pdhA (B712_0523); pyruvate dehydrogenase E1 component subunit beta: pdhB (B712_0522); dihydrolipoyl dehydrogenase: lpdA; pyruvate dehydrogenase E2 component (dihydrolipoyllysine-residue acetyltransferase): B712_0521.
- L-Cysteate <=> 3-Sulfopyruvate. L-Cysteate + 2-Oxoglutarate <=> 3-Sulfopyruvate + L-Glutamate (R02433, EC 2.6.1.1). Catalysed by aspartate aminotransferase: B712_0006.
- D-Alanine <=> D-Alanyl-D-alanine. ATP + 2 D-Alanine <=> ADP + Orthophosphate + D-Alanyl-D-alanine (R01150, EC 6.3.2.4). Catalysed by D-alanine-D-alanine ligase: murC (B712_0919).
- 3-Sulfinylpyruvate <=> 3-Sulfino-L-alanine. 3-Sulfino-L-alanine + 2-Oxoglutarate <=> 3-Sulfinylpyruvate + L-Glutamate (R02619, EC 2.6.1.1). Catalysed by aspartate aminotransferase: B712_0006.
- L-Cysteine + [Enzyme]-cysteine <=> [Enzyme]-S-sulfanylcysteine. [Enzyme]-cysteine + L-Cysteine <=> [Enzyme]-S-sulfanylcysteine + L-Alanine (R07460, EC 2.8.1.7). Catalysed by cysteine desulfurase: B712_0437, B712_0971.
- Mercaptopyruvate <=> L-Cysteine. L-Cysteine + 2-Oxoglutarate <=> Mercaptopyruvate + Glutamate (R00896, EC 2.6.1.1). Catalysed by aspartate aminotransferase: B712_0006.
- Phosphoenolpyruvate <=> Pyruvate. Nucleoside triphosphate + Pyruvate <=> NDP + Phosphoenolpyruvate (R02320, EC 2.7.1.40). Catalysed by pyruvate kinase: pyk.
- 2-Oxoglutarate <=> Succinyl-CoA. 2-Oxoglutarate + CoA + NAD+ <=> Succinyl-CoA + CO2 + NADH + H+ (R08549, EC 1.2.1.105). Catalysed by 2-oxoglutarate dehydrogenase E1 component: sucA; dihydrolipoyl dehydrogenase: lpdA; 2-oxoglutarate dehydrogenase E2 component (dihydrolipoamide succinyltransferase): B712_0247, sucB.
- Itaconate <=> Itaconyl-CoA. ATP + Itaconate + CoA <=> ADP + Orthophosphate + Itaconyl-CoA (R02404, EC 6.2.1.5). Catalysed by succinyl-CoA synthetase alpha subunit: sucD; succinyl-CoA synthetase beta subunit: sucC.
- D-Fructose 6-phosphate <=> D-Fructose 1,6-bisphosphate. Diphosphate + D-Fructose 6-phosphate <=> Orthophosphate + D-Fructose 1,6-bisphosphate (R00764, EC 2.7.1.90). Catalysed by diphosphate-dependent phosphofructokinase: B712_0655.
- GDP <=> GTP. GTP + Pyruvate <=> GDP + Phosphoenolpyruvate (R00430, EC 2.7.1.40). Catalysed by pyruvate kinase: pyk.
- Xanthosine 5'-phosphate <=> Xanthosine. Xanthosine 5'-phosphate + H2O <=> Xanthosine + Orthophosphate (R02719, EC 3.1.3.5). Catalysed by 5'/3'-nucleotidase: surE.
- dGTP <=> dGMP. dGTP + H2O <=> dGMP + Diphosphate (R01855, EC 3.6.1.-). Catalysed by XTP/dITP diphosphohydrolase: rdgB (B712_1054).
- Deoxyguanosine <=> dGMP. dGMP + H2O <=> Deoxyguanosine + Orthophosphate (R01968, EC 3.1.3.5). Catalysed by 5'/3'-nucleotidase: surE.
- Dihydrofolate <=> Folate. Dihydrofolate + NAD+ <=> Folate + NADH + H+ (R02235, EC 1.5.1.3). Catalysed by dihydrofolate reductase: B712_1070.
- Folate <=> Tetrahydrofolate. Tetrahydrofolate + 2 NAD+ <=> Folate + 2 NADH + 2 H+ (R00937, EC 1.5.1.3). Catalysed by dihydrofolate reductase: B712_1070.
- Folinic acid <=> 5,10-Methenyltetrahydrofolate. ATP + Folinic acid + H+ <=> ADP + Orthophosphate + 5,10-Methenyltetrahydrofolate (R02301, EC 6.3.3.2). Catalysed by 5-formyltetrahydrofolate cyclo-ligase: B712_1066.
- Tetrahydrofolate <=> 10-Formyltetrahydrofolate. L-Methionyl-tRNA + 10-Formyltetrahydrofolate <=> Tetrahydrofolate + N-Formylmethionyl-tRNA (R03940, EC 2.1.2.9). Catalysed by methionyl-tRNA formyltransferase: fmt (B712_0104).
- Folate <=> Tetrahydrofolate. Tetrahydrofolate + 2 NADP+ <=> Folate + 2 NADPH + 2 H+ (R00940, EC 1.5.1.3). Catalysed by dihydrofolate reductase: B712_1070.
- Dihydrofolate <=> Folate. Dihydrofolate + NADP+ <=> Folate + NADPH + H+ (R02236, EC 1.5.1.3). Catalysed by dihydrofolate reductase: B712_1070.
- AMP <=> Adenine. AMP + H2O <=> Adenine + D-Ribose 5-phosphate (R00182, EC 3.2.2.4). Catalysed by AMP nucleosidase: B712_0932.
- Adenosine <=> Adenine. Adenosine + Orthophosphate <=> Adenine + alpha-D-Ribose 1-phosphate (R01561, EC 2.4.2.1). Catalysed by purine-nucleoside/S-methyl-5'-thioadenosine phosphorylase / adenosine deaminase: B712_0461.
- dATP <=> dADP. dATP + Pyruvate <=> dADP + Phosphoenolpyruvate (R01138, EC 2.7.1.40). Catalysed by pyruvate kinase: pyk.
- dADP <=> dAMP. ATP + dAMP <=> ADP + dADP (R01547, EC 2.7.4.3). Catalysed by adenylate kinase: B712_0584.
- dAMP <=> Deoxyadenosine. dAMP + H2O <=> Deoxyadenosine + Orthophosphate (R02088, EC 3.1.3.5). Catalysed by 5'/3'-nucleotidase: surE.
- Dimethylallyl diphosphate <=> tRNA containing 6-isopentenyladenosine. Dimethylallyl diphosphate + tRNA adenine <=> Diphosphate + tRNA containing 6-isopentenyladenosine (R01122, EC 2.5.1.75). Catalysed by tRNA dimethylallyltransferase: miaA (B712_0914).
- 3-Methyl-2-oxobutanoic acid <=> L-Valine. L-Valine + H2O + NAD+ <=> 3-Methyl-2-oxobutanoic acid + Ammonia + NADH + H+ (R01434, EC 1.4.1.9). Catalysed by leucine dehydrogenase: ldh (B712_0905).
- 3-Methyl-2-oxobutanoic acid <=> [Dihydrolipoyllysine-residue (2-methylpropanoyl)transferase] S-(2-methylpropanoyl)dihydrolipoyllysine. 3-Methyl-2-oxobutanoic acid + Enzyme N6-(lipoyl)lysine <=> [Dihydrolipoyllysine-residue (2-methylpropanoyl)transferase] S-(2-methylpropanoyl)dihydrolipoyllysine + CO2 (R01701, EC 1.2.4.4). Catalysed by 2-oxoisovalerate dehydrogenase E1 component: B712_0357.
- 2-Oxobutanoate <=> 2-(alpha-Hydroxypropyl)thiamine diphosphate. 2-Oxobutanoate + Thiamin diphosphate <=> 2-(alpha-Hydroxypropyl)thiamine diphosphate + CO2 (R10996, EC 1.2.4.4). Catalysed by 2-oxoisovalerate dehydrogenase E1 component: B712_0357.
- 2-(alpha-Hydroxypropyl)thiamine diphosphate <=> Enzyme N6-(S-propyldihydrolipoyl)lysine. 2-(alpha-Hydroxypropyl)thiamine diphosphate + Enzyme N6-(lipoyl)lysine <=> Enzyme N6-(S-propyldihydrolipoyl)lysine + Thiamin diphosphate (R10997, EC 1.2.4.4). Catalysed by 2-oxoisovalerate dehydrogenase E1 component: B712_0357.
- (S)-3-Methyl-2-oxopentanoic acid <=> L-Isoleucine. L-Isoleucine + NAD+ + H2O <=> (S)-3-Methyl-2-oxopentanoic acid + Ammonia + NADH + H+ (R02196, EC 1.4.1.9). Catalysed by leucine dehydrogenase: ldh.
- (S)-3-Methyl-2-oxopentanoic acid <=> [Dihydrolipoyllysine-residue (2-methylpropanoyl)transferase] S-(2-methylbutanoyl)dihydrolipoyllysine. (S)-3-Methyl-2-oxopentanoic acid + Enzyme N6-(lipoyl)lysine <=> [Dihydrolipoyllysine-residue (2-methylpropanoyl)transferase] S-(2-methylbutanoyl)dihydrolipoyllysine + CO2 (R04225, EC 1.2.4.4). Catalysed by 2-oxoisovalerate dehydrogenase E1 component: B712_0357.
- D-Fructose 1-phosphate <=> Glycerone phosphate. D-Fructose 1-phosphate <=> Glycerone phosphate + D-Glyceraldehyde (R02568, EC 4.1.2.13). Catalysed by fructose-bisphosphate aldolase, class I: B712_0545.
- CTP <=> CMP. CTP + H2O <=> CMP + Diphosphate (R00515, EC 3.6.1.-). Catalysed by nucleoside triphosphate pyrophosphatase: maf (B712_0348).
- CMP <=> Cytidine. CMP + H2O <=> Cytidine + Orthophosphate (R00511, EC 3.1.3.5). Catalysed by 5'/3'-nucleotidase: surE.
- CDP <=> CMP. ATP + CMP <=> ADP + CDP (R00512, EC 2.7.4.25). Catalysed by CMP/dCMP kinase: cmk (B712_0197).
- dCTP <=> dUTP. dCTP + H2O <=> dUTP + Ammonia (R02325, EC 3.5.4.13). Catalysed by dCTP deaminase: dcd (B712_0441).
- dUDP <=> dUMP. ATP + dUMP <=> ADP + dUDP (R02098, EC 2.7.4.9). Catalysed by dTMP kinase: tmk.
- L-Serine <=> 5,10-Methylenetetrahydromethanopterin. L-Serine + 5,6,7,8-Tetrahydromethanopterin <=> 5,10-Methylenetetrahydromethanopterin + Glycine + H2O (R09099, EC 2.1.2.1). Catalysed by glycine hydroxymethyltransferase: glyA.
- Uroporphyrinogen I <=> Coproporphyrinogen I. Uroporphyrinogen I <=> Coproporphyrinogen I + 4 CO2 (R04972, EC 4.1.1.37). Catalysed by uroporphyrinogen decarboxylase: B712_0936.
- UMP <=> UTP. UTP + H2O <=> UMP + Diphosphate (R00662, EC 3.6.1.-). Catalysed by nucleoside triphosphate pyrophosphatase: maf.
- UMP <=> Uridine. UMP + H2O <=> Uridine + Orthophosphate (R00963, EC 3.1.3.5). Catalysed by 5'/3'-nucleotidase: surE.
- Thiamin diphosphate <=> Thiamin triphosphate. Thiamin diphosphate + ADP <=> Thiamin triphosphate + AMP (R11319, EC 2.7.4.3). Catalysed by adenylate kinase: B712_0584.
- 2-Polyprenyl-6-methoxy-1,4-benzoquinone <=> 2-Polyprenyl-3-methyl-6-methoxy-1,4-benzoquinone. 2-Polyprenyl-6-methoxy-1,4-benzoquinone + S-Adenosyl-L-methionine <=> 2-Polyprenyl-3-methyl-6-methoxy-1,4-benzoquinone + S-Adenosyl-L-homocysteine (R08774). Catalysed by demethylmenaquinone methyltransferase / 2-methoxy-6-polyprenyl-1,4-benzoquinol methylase: B712_0257.
- Links Ubiquinol and Ubiquinone. 2 Ubiquinol + Oxygen + 4 H+ <=> 2 Ubiquinone + 2 H2O + 4 H+ (R11325, EC 7.1.1.7). Catalysed by cytochrome bd ubiquinol oxidase subunit I: B712_0718; cytochrome bd ubiquinol oxidase subunit II: cydB (B712_0717).
- meso-2,6-Diaminoheptanedioate <=> UDP-N-acetylmuramoyl-L-alanyl-gamma-D-glutamyl-meso-2,6-diaminopimelate. ATP + UDP-N-acetylmuramoyl-L-alanyl-D-glutamate + meso-2,6-Diaminoheptanedioate <=> ADP + Orthophosphate + UDP-N-acetylmuramoyl-L-alanyl-gamma-D-glutamyl-meso-2,6-diaminopimelate (R02788, EC 6.3.2.13). Catalysed by UDP-N-acetylmuramoyl-L-alanyl-D-glutamate--2,6-diaminopimelate ligase: murE (B712_0407).
- UDP-N-acetylmuramoyl-L-alanyl-gamma-D-glutamyl-meso-2,6-diaminopimelate <=> UDP-N-acetylmuramoyl-L-alanyl-D-glutamyl-6-carboxy-L-lysyl-D-alanyl-D-alanine. ATP + UDP-N-acetylmuramoyl-L-alanyl-gamma-D-glutamyl-meso-2,6-diaminopimelate + D-Alanyl-D-alanine <=> ADP + Orthophosphate + UDP-N-acetylmuramoyl-L-alanyl-D-glutamyl-6-carboxy-L-lysyl-D-alanyl-D-alanine (R04617, EC 6.3.2.10). Catalysed by UDP-N-acetylmuramoyl-tripeptide--D-alanyl-D-alanine ligase: murF (B712_0925).
- UDP-N-acetylmuramoyl-L-alanyl-D-glutamyl-6-carboxy-L-lysyl-D-alanyl-D-alanine <=> Undecaprenyl-diphospho-N-acetylmuramoyl-L-alanyl-D-glutamyl-meso-2,6-diaminopimeloyl-D-alanyl-D-alanine. UDP-N-acetylmuramoyl-L-alanyl-D-glutamyl-6-carboxy-L-lysyl-D-alanyl-D-alanine + di-trans,poly-cis-Undecaprenyl phosphate <=> UMP + Undecaprenyl-diphospho-N-acetylmuramoyl-L-alanyl-D-glutamyl-meso-2,6-diaminopimeloyl-D-alanyl-D-alanine (R05630, EC 2.7.8.13). Catalysed by phospho-N-acetylmuramoyl-pentapeptide-transferase: mraY (B712_0924).
- Undecaprenyl-diphospho-N-acetylmuramoyl-L-alanyl-D-glutamyl-meso-2,6-diaminopimeloyl-D-alanyl-D-alanine <=> Undecaprenyl-diphospho-N-acetylmuramoyl-(N-acetylglucosamine)-L-alanyl-D-glutamyl-meso-2,6-diaminopimeloyl-D-alanyl-D-alanine. Undecaprenyl-diphospho-N-acetylmuramoyl-L-alanyl-D-glutamyl-meso-2,6-diaminopimeloyl-D-alanyl-D-alanine + UDP-N-acetyl-alpha-D-glucosamine <=> Undecaprenyl-diphospho-N-acetylmuramoyl-(N-acetylglucosamine)-L-alanyl-D-glutamyl-meso-2,6-diaminopimeloyl-D-alanyl-D-alanine + UDP (R05032, EC 2.4.1.227). Catalysed by UDP-N-acetylglucosamine--N-acetylmuramyl-(pentapeptide) pyrophosphoryl-undecaprenol N-acetylglucosamine transferase: B712_0920.
- Nicotinate D-ribonucleotide <=> Nicotinate D-ribonucleoside. Nicotinate D-ribonucleotide + H2O <=> Nicotinate D-ribonucleoside + Orthophosphate (R03346, EC 3.1.3.5). Catalysed by 5'/3'-nucleotidase: surE.
- dGDP <=> dGTP. dGTP + Pyruvate <=> dGDP + Phosphoenolpyruvate (R01858, EC 2.7.1.40). Catalysed by pyruvate kinase: pyk.
- dGDP <=> dGMP. ATP + dGMP <=> ADP + dGDP (R02090, EC 2.7.4.8). Catalysed by guanylate kinase: gmk.
- dCDP <=> dCMP. ATP + dCMP <=> ADP + dCDP (R01665, EC 2.7.4.25). Catalysed by CMP/dCMP kinase: cmk.
- 4-Methyl-2-oxopentanoate <=> L-Leucine. L-Leucine + H2O + NAD+ <=> 4-Methyl-2-oxopentanoate + Ammonia + NADH + H+ (R01088, EC 1.4.1.9). Catalysed by leucine dehydrogenase: ldh.
- Links Enzyme N6-(lipoyl)lysine + 4-Methyl-2-oxopentanoate and [Dihydrolipoyllysine-residue (2-methylpropanoyl)transferase] S-(3-methylbutanoyl)dihydrolipoyllysine. 4-Methyl-2-oxopentanoate + Enzyme N6-(lipoyl)lysine <=> [Dihydrolipoyllysine-residue (2-methylpropanoyl)transferase] S-(3-methylbutanoyl)dihydrolipoyllysine + CO2 (R01702, EC 1.2.4.4). Catalysed by 2-oxoisovalerate dehydrogenase E1 component: B712_0357.
- dTTP <=> dTMP. dTTP + H2O <=> dTMP + Diphosphate (R11323, EC 3.6.1.-). Catalysed by nucleoside triphosphate pyrophosphatase: maf.
- Thymidine <=> dTMP. dTMP + H2O <=> Thymidine + Orthophosphate (R01569, EC 3.1.3.5). Catalysed by 5'/3'-nucleotidase: surE.
- 7,8-Diaminononanoate <=> 8-Amino-7-(carboxyamino)nonanoate. 7,8-Diaminononanoate + CO2 <=> 8-Amino-7-(carboxyamino)nonanoate (R12933, EC 6.3.3.3). Catalysed by dethiobiotin synthetase: bioD.
- Biotin <=> Biotinyl-5'-AMP. ATP + Biotin <=> Diphosphate + Biotinyl-5'-AMP (R01074, EC 6.3.4.15). Catalysed by BirA family transcriptional regulator, biotin operon repressor / biotin---[acetyl-CoA-carboxylase] ligase: B712_0967.
- Biotinyl-5'-AMP <=> Holo-[carboxylase]. Biotinyl-5'-AMP + Apo-[carboxylase] <=> AMP + Holo-[carboxylase] (R05145, EC 6.3.4.15). Catalysed by BirA family transcriptional regulator, biotin operon repressor / biotin---[acetyl-CoA-carboxylase] ligase: B712_0967.
- Maltose <=> D-Glucose. Amylose + n D-Glucose <=> n Maltose (R05196, EC 2.4.1.25). Catalysed by 4-alpha-glucanotransferase: malQ.
- Tetrahydrobiopterin <=> 7,8-Dihydrobiopterin. Tetrahydrobiopterin + NADP+ <=> 7,8-Dihydrobiopterin + NADPH + H+ (R11765, EC 1.5.1.3). Catalysed by dihydrofolate reductase: B712_1070.
- Reduced FMN <=> Prenylated FMNH2. Dimethylallyl phosphate + Reduced FMN <=> Prenylated FMNH2 + Orthophosphate (R11225, EC 2.5.1.129). Catalysed by flavin prenyltransferase: B712_0564.
- D-Tagatose 6-phosphate <=> D-Tagatose 1,6-bisphosphate. D-Tagatose 6-phosphate + ATP <=> D-Tagatose 1,6-bisphosphate + ADP (R03236, EC 2.7.1.11). Catalysed by 6-phosphofructokinase 1: B712_0653.
- D-Tagatose 6-phosphate <=> D-Tagatose 1,6-bisphosphate. CTP + D-Tagatose 6-phosphate <=> CDP + D-Tagatose 1,6-bisphosphate (R03237, EC 2.7.1.11). Catalysed by 6-phosphofructokinase 1: B712_0653.
- D-Tagatose 6-phosphate <=> D-Tagatose 1,6-bisphosphate. UTP + D-Tagatose 6-phosphate <=> UDP + D-Tagatose 1,6-bisphosphate (R03238, EC 2.7.1.11). Catalysed by 6-phosphofructokinase 1: B712_0653.
- D-Tagatose 6-phosphate <=> D-Tagatose 1,6-bisphosphate. ITP + D-Tagatose 6-phosphate <=> IDP + D-Tagatose 1,6-bisphosphate (R03239, EC 2.7.1.11). Catalysed by 6-phosphofructokinase 1: B712_0653.
- 3'-Phosphoadenylyl sulfate <=> Adenylyl sulfate. 3'-Phosphoadenylyl sulfate + H2O <=> Adenylyl sulfate + Orthophosphate (R00508, EC 3.1.3.7). Catalysed by 3'(2'), 5'-bisphosphate nucleotidase: B712_0904.
- sn-Glycerol 3-phosphate <=> Glycerone phosphate. sn-Glycerol 3-phosphate + NAD+ <=> Glycerone phosphate + NADH + H+ (R00842, EC 1.1.1.94). Catalysed by glycerol-3-phosphate dehydrogenase (NAD(P)+): B712_0979.
- sn-Glycerol 3-phosphate <=> Glycerone phosphate. sn-Glycerol 3-phosphate + NADP+ <=> Glycerone phosphate + NADPH + H+ (R00844, EC 1.1.1.94). Catalysed by glycerol-3-phosphate dehydrogenase (NAD(P)+): B712_0979.
- CDP-diacylglycerol <=> Phosphatidylglycerophosphate. CDP-diacylglycerol + sn-Glycerol 3-phosphate <=> CMP + Phosphatidylglycerophosphate (R01801, EC 2.7.8.5). Catalysed by CDP-diacylglycerol---glycerol-3-phosphate 3-phosphatidyltransferase: B712_0141, pgsA (B712_0882).
- D-Glucose 6-phosphate <=> D-Fructose 6-phosphate (R00771, EC 5.3.1.9). Catalysed by glucose-6-phosphate isomerase: B712_0787.
- Cys-Gly <=> Glycine + L-Cysteine. Cys-Gly + H2O <=> L-Cysteine + Glycine (R00899, EC 3.4.11.1). Catalysed by leucyl aminopeptidase: B712_0448.
- R-S-Cysteinylglycine <=> S-Substituted L-cysteine. R-S-Cysteinylglycine + H2O <=> S-Substituted L-cysteine + Glycine (R04951, EC 3.4.11.1). Catalysed by leucyl aminopeptidase: B712_0448.
- ITP <=> IMP. ITP + H2O <=> IMP + Diphosphate (R00720, EC 3.6.1.66). Catalysed by XTP/dITP diphosphohydrolase: rdgB.
- ITP <=> IDP. ATP + IDP <=> ADP + ITP (R00722, EC 2.7.4.6). Catalysed by nucleoside-diphosphate kinase: ndk.
- Acyl-[acyl-carrier protein] <=> trans-2,3-Dehydroacyl-[acyl-carrier protein]. Acyl-[acyl-carrier protein] + NADP+ <=> trans-2,3-Dehydroacyl-[acyl-carrier protein] + NADPH + H+ (R01404, EC 1.3.1.10). Catalysed by enoyl-[acyl-carrier protein] reductase I: B712_0420.
- Deoxycytidine <=> dCMP. dCMP + H2O <=> Deoxycytidine + Orthophosphate (R01664, EC 3.1.3.5). Catalysed by 5'/3'-nucleotidase: surE.
- Nicotinamide-beta-riboside <=> Nicotinamide D-ribonucleotide. Nicotinamide D-ribonucleotide + H2O <=> Nicotinamide-beta-riboside + Orthophosphate (R02323, EC 3.1.3.5). Catalysed by 5'/3'-nucleotidase: surE.
- Deoxyuridine <=> dUMP. dUMP + H2O <=> Deoxyuridine + Orthophosphate (R02102, EC 3.1.3.5). Catalysed by 5'/3'-nucleotidase: surE.
- beta-D-Fructose 6-phosphate <=> alpha-D-Glucose 6-phosphate. alpha-D-Glucose 6-phosphate <=> beta-D-Fructose 6-phosphate (R02740, EC 5.3.1.9). Catalysed by glucose-6-phosphate isomerase: B712_0787.
- 3-Oxoacyl-[acyl-carrier protein] <=> (3R)-3-Hydroxyacyl-[acyl-carrier protein]. (3R)-3-Hydroxyacyl-[acyl-carrier protein] + NADP+ <=> 3-Oxoacyl-[acyl-carrier protein] + NADPH + H+ (R02767, EC 1.1.1.100). Catalysed by 3-oxoacyl-[acyl-carrier protein] reductase: fabG, B712_0768.
- (3R)-3-Hydroxyacyl-[acyl-carrier protein] <=> trans-2,3-Dehydroacyl-[acyl-carrier protein]. (3R)-3-Hydroxyacyl-[acyl-carrier protein] <=> trans-2,3-Dehydroacyl-[acyl-carrier protein] + H2O (R10208, EC 4.2.1.59). Catalysed by 3-hydroxyacyl-[acyl-carrier-protein] dehydratase: fabZ.
- UDP-N-acetylmuramoyl-L-alanine <=> UDP-N-acetylmuramoyl-L-alanyl-D-glutamate. ATP + UDP-N-acetylmuramoyl-L-alanine + D-Glutamate <=> ADP + Orthophosphate + UDP-N-acetylmuramoyl-L-alanyl-D-glutamate (R02783, EC 6.3.2.9). Catalysed by UDP-N-acetylmuramoylalanine--D-glutamate ligase: murD (B712_0923).
- UDP-N-acetylmuramoyl-L-alanyl-gamma-D-glutamyl-L-lysine <=> UDPMurNAc(oyl-L-Ala-D-gamma-Glu-L-Lys-D-Ala-D-Ala). ATP + UDP-N-acetylmuramoyl-L-alanyl-gamma-D-glutamyl-L-lysine + D-Alanyl-D-alanine <=> ADP + Orthophosphate + UDPMurNAc(oyl-L-Ala-D-gamma-Glu-L-Lys-D-Ala-D-Ala) (R04573, EC 6.3.2.10). Catalysed by UDP-N-acetylmuramoyl-tripeptide--D-alanyl-D-alanine ligase: murF.
- UDPMurNAc(oyl-L-Ala-D-gamma-Glu-L-Lys-D-Ala-D-Ala) <=> MurAc(oyl-L-Ala-D-gamma-Glu-L-Lys-D-Ala-D-Ala)-diphospho-undecaprenol. UDPMurNAc(oyl-L-Ala-D-gamma-Glu-L-Lys-D-Ala-D-Ala) + di-trans,poly-cis-Undecaprenyl phosphate <=> UMP + MurAc(oyl-L-Ala-D-gamma-Glu-L-Lys-D-Ala-D-Ala)-diphospho-undecaprenol (R05629, EC 2.7.8.13). Catalysed by phospho-N-acetylmuramoyl-pentapeptide-transferase: mraY.
- MurAc(oyl-L-Ala-D-gamma-Glu-L-Lys-D-Ala-D-Ala)-diphospho-undecaprenol <=> Undecaprenyl-diphospho-N-acetylmuramoyl-(N-acetylglucosamine)-L-alanyl-gamma-D-glutamyl-L-lysyl-D-alanyl-D-alanine. MurAc(oyl-L-Ala-D-gamma-Glu-L-Lys-D-Ala-D-Ala)-diphospho-undecaprenol + UDP-N-acetyl-alpha-D-glucosamine <=> Undecaprenyl-diphospho-N-acetylmuramoyl-(N-acetylglucosamine)-L-alanyl-gamma-D-glutamyl-L-lysyl-D-alanyl-D-alanine + UDP (R05662, EC 2.4.1.227). Catalysed by UDP-N-acetylglucosamine--N-acetylmuramyl-(pentapeptide) pyrophosphoryl-undecaprenol N-acetylglucosamine transferase: B712_0920.
- XTP <=> Xanthosine 5'-phosphate. XTP + H2O <=> Xanthosine 5'-phosphate + Diphosphate (R02720, EC 3.6.1.66). Catalysed by XTP/dITP diphosphohydrolase: rdgB.
- UDP-N-acetylmuramoyl-L-alanine <=> UDP-N-acetylmuramate. ATP + UDP-N-acetylmuramate + L-Alanine <=> ADP + Orthophosphate + UDP-N-acetylmuramoyl-L-alanine (R03193, EC 6.3.2.8). Catalysed by UDP-N-acetylmuramate--alanine ligase: murC.
- 3'-AMP <=> Adenosine. 3'-AMP + H2O <=> Adenosine + Orthophosphate (R01562, EC 3.1.3.6). Catalysed by 5'/3'-nucleotidase: surE.
- 3'-UMP <=> Uridine. 3'-UMP + H2O <=> Uridine + Orthophosphate (R01877, EC 3.1.3.6). Catalysed by 5'/3'-nucleotidase: surE.
- L-Selenocysteine <=> L-Alanine + Hydrogen selenide. L-Selenocysteine + Reduced acceptor <=> Hydrogen selenide + L-Alanine + Acceptor (R03599, EC 4.4.1.16). Catalysed by cysteine desulfurase / selenocysteine lyase: sufS (B712_0064).
- Glutaminyl-tRNA <=> L-Glutamyl-tRNA(Gln). Glutaminyl-tRNA + L-Glutamate + Orthophosphate + ADP <=> L-Glutamyl-tRNA(Gln) + L-Glutamine + ATP + H2O (R03905, EC 6.3.5.7). Catalysed by aspartyl-tRNA(Asn)/glutamyl-tRNA(Gln) amidotransferase subunit A: B712_0320, B712_0321; aspartyl-tRNA(Asn)/glutamyl-tRNA(Gln) amidotransferase subunit B: gatB (B712_0322); aspartyl-tRNA(Asn)/glutamyl-tRNA(Gln) amidotransferase subunit C: gatC (B712_0319).
- 3'-CMP <=> Cytidine. 3'-CMP + H2O <=> Cytidine + Orthophosphate (R02370, EC 3.1.3.6). Catalysed by 5'/3'-nucleotidase: surE.
- L-Selenomethionine <=> Selenomethionyl-tRNA(Met). ATP + L-Selenomethionine + tRNA(Met) <=> AMP + Diphosphate + Selenomethionyl-tRNA(Met) (R04773, EC 6.1.1.10). Catalysed by methionyl-tRNA synthetase: metG (B712_0698).
- Guanosine 3'-phosphate <=> Guanosine. Guanosine 3'-phosphate + H2O <=> Guanosine + Orthophosphate (R02148, EC 3.1.3.6). Catalysed by 5'/3'-nucleotidase: surE.
- (R)-Lipoate <=> Lipoyl-AMP. ATP + (R)-Lipoate <=> Diphosphate + Lipoyl-AMP (R07770, EC 6.3.1.20). Catalysed by lipoate---protein ligase: B712_0137, B712_0387.
- (R)-Lipoate <=> Enzyme N6-(lipoyl)lysine. ATP + (R)-Lipoate + [Lipoyl-carrier protein]-L-lysine <=> Protein N6-(lipoyl)lysine + AMP + Diphosphate (R11143, EC 6.3.1.20). Catalysed by lipoate---protein ligase: B712_0137, B712_0387.
- H. pylori KDO2-lipid IVA <=> Stearoyl-KDO2-lipid IVA. Octadecanoyl-[acyl-carrier protein] + H. pylori KDO2-lipid IVA <=> Stearoyl-KDO2-lipid IVA + Acyl-carrier protein (R12193, EC 2.3.1.-). Catalysed by Kdo2-lipid IVA lauroyltransferase/acyltransferase: B712_0721.
- Acyl-[acyl-carrier protein] <=> Acyl phosphate. Acyl-[acyl-carrier protein] + Orthophosphate <=> Acyl phosphate + Acyl-carrier protein (R12240, EC 2.3.1.274). Catalysed by phosphate acyltransferase: B712_0866.
- (R)-Lipoate <=> Lipoylprotein. ATP + (R)-Lipoate + Glycine cleavage system H <=> Lipoylprotein + AMP + Diphosphate (R12433, EC 6.3.1.20). Catalysed by lipoate---protein ligase: B712_0137, B712_0387.
- Dihydrolipoate <=> Dihydrolipoyl-AMP. ATP + Dihydrolipoate <=> Dihydrolipoyl-AMP + Diphosphate (R12434). Catalysed by lipoate---protein ligase: B712_0137, B712_0387.
- Acyl-[acyl-carrier protein] + Malonyl-[acyl-carrier protein] <=> 3-Oxoacyl-[acyl-carrier protein] + CO2 + Acyl-carrier protein (R02768, EC 2.3.1.179). Catalysed by 3-oxoacyl-[acyl-carrier-protein] synthase II: fabF.

Other genes on the map:
- B712_0732: ATP synthase alpha/beta chain, C terminal domain protein [K02117; EC 7.1.2.2, 7.2.2.1]
- atpB (B712_0731): V-type ATP synthase beta chain [K02118]
- B712_0730: V-type ATPase, D subunit [K02120]
- atpE (B712_0734): V-type ATP synthase subunit E [K02121]
- B712_0729: V-type ATP synthase subunit I [K02123]
- B712_0728: ATP synthase subunit C family protein [K02124]
- B712_0404: penicillin binding transpeptidase domain protein [K03587; EC 3.4.16.4]
- B712_0079: D-alanyl-D-alanine carboxypeptidase family protein [K07258; EC 3.4.16.4]

Modules complete in this genome:
- Shikimate pathway, phosphoenolpyruvate + erythrose-4P => chorismate (M00022)
- Guanine ribonucleotide biosynthesis, IMP => GDP,GTP (M00050)
- Pyrimidine ribonucleotide biosynthesis, UMP => UDP/UTP,CDP/CTP (M00052)
- Deoxyribonucleotide biosynthesis, ADP/GDP/CDP/UDP => dATP/dGTP/dCTP/dUTP (M00053)
- Citrate cycle, second carbon oxidation, 2-oxoglutarate => oxaloacetate (M00011)
- Glycolysis, core module involving three-carbon compounds (M00002)
- Pentose phosphate pathway (Pentose phosphate cycle) (M00004)
- Pentose phosphate pathway, oxidative phase, glucose-6P => ribulose-5P (M00006)
- Pentose phosphate pathway, non-oxidative phase, fructose-6P => ribose-5P (M00007)
- Heme biosynthesis, plants and bacteria, glutamate => heme (M00121)
- Biotin biosynthesis, pimeloyl-ACP/CoA => biotin (M00123)
- Fatty acid biosynthesis, initiation (M00082)
- Fatty acid biosynthesis, elongation (M00083)
- Pyruvate oxidation, pyruvate => acetyl-CoA (M00307)
- Phosphatidylethanolamine (PE) biosynthesis, PA => PS => PE (M00093)
- Glycogen biosynthesis, glucose-1P => glycogen/starch (M00854)
- UDP-GlcNAc biosynthesis, prokaryotes, Fru-6P => UDP-GlcNAc (M00909)
- UDP-MurNAc biosynthesis, Fru-6P => UDP-MurNAc (M00995)

Related pathways:
- Glycolysis / Gluconeogenesis; Citrate cycle (TCA cycle); Pentose phosphate pathway; Fructose and mannose metabolism; Fatty acid biosynthesis; Mycolic acid biosynthesis; Ubiquinone and other terpenoid-quinone biosynthesis; Oxidative phosphorylation; Purine metabolism; Pyrimidine metabolism; Alanine, aspartate and glutamate metabolism; Glycine, serine and threonine metabolism; Monobactam biosynthesis; Cysteine and methionine metabolism; Valine, leucine and isoleucine degradation; Valine, leucine and isoleucine biosynthesis; Lysine biosynthesis; Lysine degradation; Arginine and proline metabolism; Phenylalanine, tyrosine and tryptophan biosynthesis; Selenocompound metabolism; D-Amino acid metabolism; Glutathione metabolism; Starch and sucrose metabolism; Amino sugar and nucleotide sugar metabolism; Lipopolysaccharide biosynthesis; O-Antigen nucleotide sugar biosynthesis; Peptidoglycan biosynthesis; Glycerolipid metabolism; Glycerophospholipid metabolism; Pyruvate metabolism; Glyoxylate and dicarboxylate metabolism; Propanoate metabolism; One carbon pool by folate; Methane metabolism; Carbon fixation by Calvin cycle; Other carbon fixation pathways; Thiamine metabolism; Riboflavin metabolism; Nicotinate and nicotinamide metabolism; Pantothenate and CoA biosynthesis; Biotin metabolism; Lipoic acid metabolism; Folate biosynthesis; Porphyrin metabolism; Terpenoid backbone biosynthesis; Sulfur metabolism
